C_scindens_ATCC35704 (cumbof/muODE): L-tyrosine degradation II
Organism: an organism or community that the file does not name
12 reactions and 4 genes.

1. methionine aminotransferase, EC 2.6.1.1, 2.6.1.57, 2.6.1.5, 2.6.1.27
   L-Tyrosine + 4-methylthio 2-oxobutyrate <=> L-Methionine + p-hydroxyphenylpyruvate  (cytosol)
   Genes: CP036170_1_2273 or CP036170_1_3108 or CP036170_1_359 or CP036170_1_887

2. 2-keto-4-methylthiobutyrate transamination, EC 2.6.1.1, 2.6.1.57, 2.6.1.27
   L-Glutamate + 4-methylthio 2-oxobutyrate <=> 2-Oxoglutarate + L-Methionine  (cytosol)
   Genes: CP036170_1_2273 or CP036170_1_3108 or CP036170_1_359 or CP036170_1_887

3. L-Aspartate:2-oxoglutarate aminotransferase, EC 2.6.1.1, 2.6.1.57, 2.6.1.27
   2-Oxoglutarate + L-Aspartate <=> L-Glutamate + Oxaloacetate  (cytosol)
   Genes: CP036170_1_2273 or CP036170_1_3108 or CP036170_1_359 or CP036170_1_887

4. L-Tryptophan:2-oxoglutarate aminotransferase, EC 2.6.1.1, 2.6.1.57, 2.6.1.27
   2-Oxoglutarate + L-Tryptophan <=> L-Glutamate + Indolepyruvate  (cytosol)
   Genes: CP036170_1_2273 or CP036170_1_3108 or CP036170_1_359 or CP036170_1_887

5. L-Phenylalanine:2-oxoglutarate aminotransferase, EC 2.6.1.1, 2.6.1.57, 2.6.1.27
   2-Oxoglutarate + L-Phenylalanine <=> L-Glutamate + Phenylpyruvate  (cytosol)
   Genes: CP036170_1_2273 or CP036170_1_3108 or CP036170_1_359 or CP036170_1_887

6. L-Tyrosine:2-oxoglutarate aminotransferase, EC 2.6.1.1, 2.6.1.57, 2.6.1.27
   2-Oxoglutarate + L-Tyrosine <=> L-Glutamate + p-hydroxyphenylpyruvate  (cytosol)
   Genes: CP036170_1_2273 or CP036170_1_3108 or CP036170_1_359 or CP036170_1_887

7. L-Cysteine:2-oxoglutarate aminotransferase, EC 2.6.1.1, 2.6.1.57, 2.6.1.27
   2-Oxoglutarate + L-Cysteine <=> L-Glutamate + Mercaptopyruvate  (cytosol)
   Genes: CP036170_1_2273 or CP036170_1_3108 or CP036170_1_359 or CP036170_1_887

8. L-Cysteate:2-oxoglutarate aminotransferase, EC 2.6.1.1, 2.6.1.57, 2.6.1.27
   2-Oxoglutarate + L-Cysteate <=> L-Glutamate + 3-Sulfopyruvate  (cytosol)
   Genes: CP036170_1_2273 or CP036170_1_3108 or CP036170_1_359 or CP036170_1_887

9. 3-Sulfino-L-alanine:2-oxoglutarate aminotransferase, EC 2.6.1.1, 2.6.1.57, 2.6.1.27
   2-Oxoglutarate + 3-Sulfinoalanine <=> L-Glutamate + 3-Sulfinopyruvate  (cytosol)
   Genes: CP036170_1_2273 or CP036170_1_3108 or CP036170_1_359 or CP036170_1_887

10. 5-Hydroxy-L-tryptophan:2-oxoglutarate aminotransferase, EC 2.6.1.1, 2.6.1.57, 2.6.1.27
   2-Oxoglutarate + 5-Hydroxy-L-tryptophan <=> L-Glutamate + 5-Hydroxyindolepyruvate  (cytosol)
   Genes: CP036170_1_2273 or CP036170_1_3108 or CP036170_1_359 or CP036170_1_887

11. L-erythro-4-Hydroxyglutamate:2-oxoglutarate aminotransferase, EC 2.6.1.1, 2.6.1.57, 2.6.1.27
   2-Oxoglutarate + (2S,4R)-2-amino-4-hydroxypentanedioate <=> L-Glutamate + (2R)-2-hydroxy-4-oxopentanedioate  (cytosol)
   Genes: CP036170_1_2273 or CP036170_1_3108 or CP036170_1_359 or CP036170_1_887

12. L-arogenate:2-oxoglutarate aminotransferase, EC 2.6.1.1, 2.6.1.57, 2.6.1.27
   Oxaloacetate + Pretyrosine <=> L-Aspartate + Prephenate  (cytosol)
   Genes: CP036170_1_2273 or CP036170_1_3108 or CP036170_1_359 or CP036170_1_887

Genes: CP036170_1_2273, CP036170_1_3108, CP036170_1_359, CP036170_1_887